output_orthofinder_from_HS (PaulineGHG/aucomana): tetrapyrrole biosynthesis I (from glutamate)
Organism: an organism or community that the file does not name
6 reactions and 6 genes.

1. glutamyl-tRNA synthetase
   ATP + a tRNAglu + L-glutamate -> an L-glutamyl-[tRNAGlu] + diphosphate + AMP  (cytosol)
   Genes: LF82_0888

2. glutamyl-tRNA reductase
   an L-glutamyl-[tRNAGlu] + NADPH + H+ -> NADP+ + a tRNAglu + (S)-4-amino-5-oxopentanoate  (cytosol)
   Genes: LF82_0975

3. glutamate-1-semialdehyde-2,1-aminomutase
   (S)-4-amino-5-oxopentanoate -> 5-aminolevulinate  (cytosol)
   Genes: LF82_0983

4. delta-aminolevulinic acid dehydratase
   2 5-aminolevulinate -> 2 H2O + H+ + porphobilinogen  (cytosol)
   Genes: LF82_0976

5. porphobilinogen deaminase
   4 porphobilinogen + H2O -> preuroporphyrinogen + 4 ammonium  (cytosol)
   Genes: LF82_0977

6. uroporphyrinogen-III synthase
   preuroporphyrinogen -> H2O + uroporphyrinogen-III  (cytosol)
   Genes: LF82_0978

Genes: LF82_0888, LF82_0975, LF82_0983, LF82_0977, LF82_0976, LF82_0978